Organism: Homo sapiens
Category: Metabolic

Description:
A triglyceride (TG, triacylglycerol, TAG, or triacylglyceride) is an ester derived from glycerol and three fatty acids. Triglycerides are the main constituents of body fat in humans and other animals, as well as vegetable fat. They are also present in the blood to enable the bidirectional transference of adipose fat and blood glucose from the liver, and are a major component of human skin oils. (Wikipedia) De novo biosynthesis of triglycerides is also known as the phosphatidic acid pathway, and it is mainly associated with the liver and adipose tissue. All membrane-localized enzymes are coloured dark green in the image. First, dihydroxyacetone phosphate (or glycerone phosphate) from glycolysis is used by the cytosolic enzyme glycerol-3-phosphate dehydrogenase [NAD(+)] to synthesize sn-glycerol 3-phosphate. Second, the mitochondrial outer membrane enzyme glycerol-3-phosphate acyltransferase esterifies an acyl-group to the sn-1 position of sn-glycerol 3-phosphate to form 1-acyl-sn-glycerol 3-phosphate (lysophosphatidic acid or LPA). The next three steps are localized to the endoplasmic reticulum membrane. The enzyme 1-acyl-sn-glycerol-3-phosphate acyltransferase converts LPA into phosphatidic acid (1,2-diacyl-sn-glycerol 3-phosphate) by esterifying an acyl-group to the sn-2 position of the glycerol backbone. Next, magnesium-dependent phosphatidate phosphatase catalyzes the conversion of phosphatidic acid into diacylglycerol. Last, the enzyme diacylglycerol O-acyltransferase synthesizes triacylglycerol from diacylglycerol and a fatty acyl-CoA.

Proteins:
1-acyl-sn-glycerol-3-phosphate acyltransferase alpha (AGPAT1, Q99943); Diacylglycerol O-acyltransferase 1 (DGAT1, O75907); Glycerol-3-phosphate acyltransferase 1, mitochondrial (GPAM, Q9HCL2); Glycerol-3-phosphate dehydrogenase [NAD(+)], cytoplasmic (GPD1, P21695); Phosphatidate phosphatase LPIN1 (LPIN1, Q14693)

Metabolites:
Coenzyme A; DG(8:0/12:0/0:0); Dihydroxyacetone phosphate; Glycerol 3-phosphate; Hydrogen Ion; LPA(8:0/0:0); Lauroyl-CoA; NAD; NADH; Octanoyl-CoA; PA(8:0/12:0); Palmityl-CoA; Phosphate; TG(8:0/12:0/16:0); Water

Reactions:
1. NADH + Dihydroxyacetone phosphate + Hydrogen Ion => NAD + Glycerol 3-phosphate; catalysed by Glycerol-3-phosphate dehydrogenase [NAD(+)], cytoplasmic (GPD1)
2. Octanoyl-CoA + Glycerol 3-phosphate => Coenzyme A + LPA(8:0/0:0); catalysed by Glycerol-3-phosphate acyltransferase 1, mitochondrial (GPAM)
3. LPA(8:0/0:0) + Lauroyl-CoA => Coenzyme A + PA(8:0/12:0); catalysed by 1-acyl-sn-glycerol-3-phosphate acyltransferase alpha (AGPAT1)
4. PA(8:0/12:0) + Water => DG(8:0/12:0/0:0) + Phosphate; catalysed by Phosphatidate phosphatase LPIN1 (LPIN1)
5. Palmityl-CoA + DG(8:0/12:0/0:0) => Coenzyme A + TG(8:0/12:0/16:0); catalysed by Diacylglycerol O-acyltransferase 1 (DGAT1)

Linked pathways:
Glycolysis via Dihydroxyacetone phosphate

References:
PMID 18238778, PMID 21873652, PMID 16214399, PMID 8944226, PMID 24549054, PMID 7772607, PMID 14702039, PMID 17974005

Pathway: De Novo Triacylglycerol Biosynthesis TG(8:0/12:0/16:0) (SMP0026649, PW027524)